One subsystem of EMBL GEMs Paludibacter propionicigenes WB4, a genome-scale metabolic model of Paludibacter propionicigenes WB4: 3 reactions and 3 genes.
The model file names no subsystems; reactions are grouped by the subsystem or pathway that their identifiers have in BiGG, VMH, KEGG or MetaCyc, so a group may be only a fragment of its pathway.

1. Agmatine deaminase, EC 3.5.3.12
   Agmatine + H2O => H+ + Ammonium + N-Carbamoylputrescine  (cytosol)
   Genes: WP_013446318.1

2. N-carbamoylputrescine amidohydrolase
   2 H+ + 2 H2O + N-Carbamoylputrescine => Bicarbonate + Ammonium + Putrescine  (cytosol)
   Genes: WP_013446317.1

3. GLYCL 2, EC 2.1.2.10
   CO2 + 5,10-Methylenetetrahydrofolate + NADH + Ammonium => Glycine + NAD+ + 5,6,7,8-Tetrahydrofolate  (cytosol)
   Genes: WP_013444139.1

Subsystem: Nitrogen metabolism